Path2Models BMID000000142607: Selenocompound metabolism
Organism: Bifidobacterium breve (strain NCIMB 8807 / UCC2003)
7 reactions and 7 genes.
The model assigns no subsystems; reactions are grouped by the KEGG pathway of their KEGG reaction, so a group may be only a fragment of its pathway. Arrows are two-way because the pipeline did not curate directions.

1. Hydrogen selenide:NADP+ oxidoreductase (MNXR15372_i), EC 1.8.1.2, 1.8.1.9
   2 H(+) + 3 H2O + 3 NADP(+) + hydrogen selenide <-> 5 H(+) + selenous acid + 3 NADPH  (intracellular)
   Genes: Bbr_0039 or Bbr_1918

2. Selenomethionine:tRNAMet ligase (AMP-forming) (MNXR59708_i), EC 6.1.1.10
   diphosphate(3-) + AMP + Sem-tRNA(Met) <-> L-selenomethionine + ATP + tRNA(Met)  (intracellular)
   Genes: Bbr_1820

3. 5-methyltetrahydropteroyltri-L-glutamate:L-selenohomocysteine Se-methyltransferase (MNXR61122_i), EC 2.1.1.13, 2.1.1.14
   5 H(+) + L-selenomethionine + tetrahydropteroyltri-L-glutamate(4-) <-> 5 H(+) + selenohomocysteine + 5-methyltetrahydropteroyltri-L-glutamate(4-)  (intracellular)
   Genes: Bbr_0969

4. Selenocystathionine L-homocysteine-lyase (deaminating) (MNXR15847_i), EC 4.4.1.8
   2 H(+) + NH4(+) + pyruvate + selenohomocysteine <-> 2 H(+) + L-selenocystathionine + H2O  (intracellular)
   Genes: Bbr_0641 or Bbr_0797

5. L-selenocysteine selenide-lyase (L-alanine-forming) (MNXR57189_i), EC 4.4.1.16
   H(+) + L-alanine zwitterion + an oxidized electron acceptor + hydrogen selenide <-> AH2 + L-selenocysteine zwitterion  (intracellular)
   Genes: Bbr_0910

6. Se-methyl-L-selenocysteine methaneselenol-lyase (deaminating; pyruvate-forming) (MNXR61123_i), EC 4.4.1.16
   H2O + Se-methyl-L-selenocysteine zwitterion <-> NH4(+) + pyruvate + methylselenol  (intracellular)
   Genes: Bbr_0910

7. methaneselenol:NADP+ oxidoreductase (MNXR61128_i), EC 1.8.1.9
   2 H2O + 2 NADP(+) + methylselenol <-> 2 H(+) + Methylselenic acid + 2 NADPH  (intracellular)
   Genes: Bbr_0039 or Bbr_1918

Genes: Bbr_0039, Bbr_1918, Bbr_1820, Bbr_0910, Bbr_0641, Bbr_0797, Bbr_0969